Model Exported from COBRA Toolbox (hongzhonglu/yeast_GEM_multi_omics_analysis): Sulfur metabolism
Organism: Saccharomyces cerevisiae S288C
14 reactions and 12 genes.

reaction | equation | compartment | EC | gene rule | PMID
r_4326: thiosulfate:cyanide sulfurtranserase | hydrogen cyanide + thiosulfate ⇌ 2 H+ + sulphite + thiocyanate | cytoplasm | - | TUM1 or RDL1 or RDL2 | -
r_4354: hypotaurine:NAD+ oxidoreductase | H2O + NAD + hypotaurine → H+ + NADH + taurine | cytoplasm | - | - | -
r_1029: taurine dioxygenase | 2-oxoglutarate + oxygen + taurine → aminoacetaldehyde + CO2 + H+ + succinate + sulphite | cytoplasm | - | JLP1 | -
r_4706: alkanesulfonate dioxygenase | 2-oxoglutarate + oxygen + alkanesulfonate ⇌ aminoacetaldehyde + CO2 + succinate + sulphite | cytoplasm | - | JLP1 | -
r_1027: sulfite reductase (NADPH2) | 4 H+ + 3 NADPH + sulphite → 3 H2O + hydrogen sulfide + 3 NADP(+) | cytoplasm | - | MET10 and MET5 | -
r_4481: Hydrogen sulfide oxidation | hydrogen sulfide + 2 oxygen → H+ + sulphate | cytoplasm | - | - | -
r_1026: sulfate adenylyltransferase (ADP) | ADP + H+ + sulphate → 5'-adenylyl sulfate + phosphate | cytoplasm | - | APA1 | -
r_0154: adenylyl-sulfate kinase | 5'-adenylyl sulfate + ATP → 3'-phospho-5'-adenylyl sulfate + ADP + H+ | cytoplasm | - | MET14 | -
r_0883: phosphoadenylyl-sulfate reductase (thioredoxin) | 3'-phospho-5'-adenylyl sulfate + TRX1 → adenosine 3',5'-bismonophosphate + H+ + sulphite + TRX1 disulphide | cytoplasm | - | (TRX2 and MET16) or (TRX1 and MET16) | -
r_0032: 3',5'-bisphosphate nucleotidase | adenosine 3',5'-bismonophosphate + H2O → AMP + phosphate | cytoplasm | - | MET22 | -
r_4703: 3-mercaptopyruvate sulfurtransferase | TRX1 + 3-mercaptopyruvate ⇌ hydrogen sulfide + pyruvate + TRX1 disulphide | cytoplasm | - | TUM1 | -
r_4707: trithionate thiosulfohydrolase | H2O + trithionate ⇌ sulphate + thiosulfate | cytoplasm | - | - | -
r_4432: FMNH2-dependent alkanesulfonate monooxygenase | FMNH2 + oxygen + 2-hydroxyethane-1-sulfonate → FMN + glycolaldehyde + 2 H+ + H2O + sulphite | cytoplasm | - | - | -
r_4702: L-cysteine:2-oxoglutarate aminotransferase | 2-oxoglutarate + L-cysteine ⇌ L-glutamate + 3-mercaptopyruvate | cytoplasm | - | - | -

Genes: MET22, MET14, TRX2, MET16, TRX1, APA1, MET10, MET5, JLP1, TUM1, RDL1, RDL2